# Methane metabolism - Hyphomicrobium sp. 1Nfss2.1
KEGG pathway hyph00680
Organism: Hyphomicrobium sp. 1Nfss2.1 (Prokaryotes > Bacteria > Alphaproteobacteria > Hyphomicrobium)
The steps and any description are KEGG's general ones. This genome's genes are matched to them by orthology.
Only part of this genome's gene assignments is listed here.
Class: Metabolism > Energy metabolism

Reactions:
L-Serine => Hydroxypyruvate. L-Serine + Glyoxylate <=> Hydroxypyruvate + Glycine (R00588, EC 2.6.1.45). Catalysed by alanine-glyoxylate transaminase / serine-glyoxylate transaminase / serine-pyruvate transaminase: sgaA (HNF_1898), sgaA (HNF_2813).
(S)-Malate => L-Malyl-CoA. ATP + (S)-Malate + CoA <=> ADP + Orthophosphate + L-Malyl-CoA (R01256, EC 6.2.1.9). Catalysed by malate-CoA ligase subunit alpha: sucD (HNF_2810); malate-CoA ligase subunit beta: sucC (HNF_2811).
L-Malyl-CoA => Glyoxylate. L-Malyl-CoA <=> Acetyl-CoA + Glyoxylate (R00473, EC 4.1.3.24). Catalysed by malyl-CoA/(S)-citramalyl-CoA lyase: mclA (HNF_0550), mcl (HNF_2812).
CO2 => Formylmethanofuran. Formylmethanofuran + 2 Oxidized ferredoxin + H2O <=> Methanofuran + 2 Reduced ferredoxin + CO2 + 2 H+ (R03015, EC 1.2.7.12). Catalysed by formylmethanofuran dehydrogenase subunit C: fhcC (HNF_3946).
Formylmethanofuran => 5-Formyl-5,6,7,8-tetrahydromethanopterin. Formylmethanofuran + 5,6,7,8-Tetrahydromethanopterin <=> Methanofuran + 5-Formyl-5,6,7,8-tetrahydromethanopterin (R03390, EC 2.3.1.101). Catalysed by formylmethanofuran--tetrahydromethanopterin N-formyltransferase: ffsA (HNF_3947).
5-Formyl-5,6,7,8-tetrahydromethanopterin <=> 5,10-Methenyltetrahydromethanopterin. 5,10-Methenyltetrahydromethanopterin + H2O <=> 5-Formyl-5,6,7,8-tetrahydromethanopterin + H+ (R03464, EC 3.5.4.27). Catalysed by methenyltetrahydromethanopterin cyclohydrolase: mch (HNF_3981).
Acetate <=> Acetyl-CoA. ATP + Acetate + CoA <=> AMP + Diphosphate + Acetyl-CoA (R00235, EC 6.2.1.1). Catalysed by acetyl-CoA synthetase: acs (HNF_2313).
Glycerone phosphate <=> D-Fructose 1,6-bisphosphate. D-Fructose 1,6-bisphosphate <=> Glycerone phosphate + D-Glyceraldehyde 3-phosphate (R01068, EC 4.1.2.13). Catalysed by fructose-bisphosphate aldolase, class I: HNF_3589.
3-Phosphonooxypyruvate => O-Phospho-L-serine. O-Phospho-L-serine + 2-Oxoglutarate <=> 3-Phosphonooxypyruvate + L-Glutamate (R04173, EC 2.6.1.52). Catalysed by phosphoserine aminotransferase: serC (HNF_3698), serC (HNF_3851).
Methanol => Formaldehyde. Methanol + 2 Ferricytochrome cL <=> Formaldehyde + 2 Ferrocytochrome cL + 2 H+ (R01146, EC 1.1.2.7). Catalysed by methanol dehydrogenase (cytochrome c) subunit 1: moxF (HNF_2061); methanol dehydrogenase (cytochrome c) subunit 2: moxI (HNF_2058).
2-Phospho-D-glycerate <=> 3-Phospho-D-glycerate (R01518, EC 5.4.2.11). Catalysed by 2,3-bisphosphoglycerate-dependent phosphoglycerate mutase: gpmA (HNF_2516).
CO2 => Formate. Formate + NADP+ <=> CO2 + NADPH + H+ (R00134, EC 1.17.1.10). Catalysed by formate dehydrogenase (NADP+) alpha subunit: fdhA (HNF_3189).
Formylmethanofuran => Formate. Formylmethanofuran + H2O <=> Formate + Methanofuran (R08060, EC 1.2.7.12). Catalysed by formylmethanofuran dehydrogenase subunit C: fhcC.
Methylamine => N-Methyl-L-glutamate. Methylamine + L-Glutamate <=> Ammonia + N-Methyl-L-glutamate (R01586, EC 2.1.1.21). Catalysed by methylamine---glutamate N-methyltransferase subunit A: glxB (HNF_3249); methylamine---glutamate N-methyltransferase subunit B: glxC (HNF_3248); methylamine---glutamate N-methyltransferase subunit C: glxD (HNF_3247).
N-Methyl-L-glutamate => Formaldehyde. N-Methyl-L-glutamate + Acceptor + H2O <=> L-Glutamate + Formaldehyde + Reduced acceptor (R00609, EC 1.5.99.5). Catalysed by methylglutamate dehydrogenase subunit B: HNF_4064.

Other genes on the map:
mxaA (HNF_2055): mxaA protein [K16256]
mxaC (HNF_2054): mxaC protein [K16257]
